modelKMX_Inulinase (edkerk/pcSecYeastSpecies): Reactions with no subsystem (part 44 of 106)
Organism: an organism or community that the file does not name
17131 reactions and 738 genes.

9274. sec_Sec12p_Sar1p_Sec23p_Sec24p_Emp24p_Erp1p_Erp2p_Erv25p_Bos1p_Bet1p_complex_formation
   KLMA 40556 folding [cytoplasm] + KLMA 30428 folding [cytoplasm] + KLMA 80155 folding [cytoplasm] + KLMA_30141_folding [cell envelope] + KLMA_10448_folding [cell envelope] + KLMA_50417_folding [cell envelope] + KLMA_70117_folding [endoplasmic reticulum] + KLMA_50394_folding [cell envelope] + KLMA_70031_folding[Golgi membrane] [Golgi membrane] → sec_Sec12p_Sar1p_Sec23p_Sec24p_Emp24p_Erp1p_Erp2p_Erv25p_Bos1p_Bet1p_complex [endoplasmic reticulum membrane]

9275. KLMA 70241 OG M1 ERAD2B
   KLMA_70241_OG_M1_misf → KLMA_70241_OG_M1_misf_G1  (endoplasmic reticulum)

9276. KLMA_70241_OG_M1_ER no real function3
   KLMA_70241_OG_M1_misf_G1 → KLMA_70241_OG_M1_misf_G2  (endoplasmic reticulum)

9277. KLMA_70241_OG_M1_ER no real function4
   KLMA_70241_OG_M1_misf_G2 → KLMA_70241_OG_M1_misf_G3  (endoplasmic reticulum)

9278. KLMA 70241 OG M1 GPImisfoldII
   KLMA_70241_OG_M1_misf_G3 → KLMA_70241_OG_M1_misf_G4  (endoplasmic reticulum)

9279. KLMA_70241_OG_M1_Survaliancecplx formation of misfoled protein_Yos9p_Hrd3p_Hrd1p_Usa1p_Der1p
   KLMA_70241_OG_M1_misf_G4 → KLMA_70241_OG_M1_misf_G5  (endoplasmic reticulum)

9280. KLMA_70241_degradation_misfolding_c
   KLMA 70241 misfolding → KLMA 70241 subunit  (cytoplasm)

9281. r_KLMA_70241_subunit_degradation
   694 ATP + 694 H2O + KLMA 70241 subunit → 694 H+ + 694 ADP + 694 phosphate + 46 L-glycine + 25 L-serine + 42 L-glutamate + 15 L-glutamine + 37 L-aspartate + 31 L-alanine + 20 L-asparagine + 19 L-arginine + 35 L-threonine + 3 L-cysteine + 12 L-tryptophan + 14 L-methionine + 47 L-leucine + 17 L-valine + 33 L-isoleucine + 37 L-lysine + 33 L-proline + 13 L-histidine + 28 L-phenylalanine + 28 L-tyrosine  (cytoplasm)

9282. KLMA 70241 OG M1 cycle accumulation
   KLMA_70241_OG_M1_misf → KLMA_70241_OG_M1_misf2  (endoplasmic reticulum)

9283. KLMA 70241 OG M1 GLOG Golgi O linked manosylation I sec Kre2p ktr1p ktr3p complex
   3 GDP-alpha-D-mannose[Golgi] + KLMA 70241 OG M1[Golgi] → 3 GDP[Golgi] + KLMA 70241 OG M1 GOG G1[Golgi]  (Golgi)

9284. KLMA 70241 OG M1 GLOG Golgi O linked manosylation II sec Mnn1p complex
   2 GDP-alpha-D-mannose[Golgi] + KLMA 70241 OG M1 GOG G1[Golgi] → 2 GDP[Golgi] + KLMA 70241 OG M1 GOG G2[Golgi]  (Golgi)

9285. KLMA_70241_OG_M1_GOG_G2 Mature
   KLMA 70241 OG M1 GOG G2[Golgi] → KLMA 70241 OG M1 GOG G2 mature[Golgi]  (Golgi)

9286. KLMA 70241 OG M1 GOG G2 mature transportFromGolgiToOthercompartment
   KLMA 70241 OG M1 GOG G2 mature[Golgi] → KLMA 70241 folding[Golgi]  (Golgi)

9287. KLMA_70250_ERAD2B
   KLMA_70250_misf → KLMA_70250_misf_G1  (endoplasmic reticulum)

9288. KLMA_70250_ER no real function3
   KLMA_70250_misf_G1 → KLMA_70250_misf_G2  (endoplasmic reticulum)

9289. KLMA_70250_ER no real function4
   KLMA_70250_misf_G2 → KLMA_70250_misf_G3  (endoplasmic reticulum)

9290. KLMA 70250 GPImisfoldII
   KLMA_70250_misf_G3 → KLMA_70250_misf_G4  (endoplasmic reticulum)

9291. KLMA_70250_Survaliancecplx formation of misfoled protein_Yos9p_Hrd3p_Hrd1p_Usa1p_Der1p
   KLMA_70250_misf_G4 → KLMA_70250_misf_G5  (endoplasmic reticulum)

9292. KLMA 70250 ERAD sec Dsk2p Rad23p Uba1p complex
   KLMA 70250 misf G6 → KLMA 70250 misfolding  (cytoplasm)

9293. KLMA_70250_degradation_misfolding_c
   KLMA 70250 misfolding → KLMA 70250 subunit  (cytoplasm)

9294. r_KLMA_70250_subunit_degradation
   391 ATP + 391 H2O + KLMA 70250 subunit → 391 H+ + 391 ADP + 391 phosphate + 18 L-glycine + 25 L-serine + 18 L-glutamate + 11 L-glutamine + 18 L-aspartate + 29 L-alanine + 15 L-asparagine + 9 L-arginine + 21 L-threonine + 5 L-cysteine + 15 L-tryptophan + 2 L-methionine + 25 L-leucine + 23 L-valine + 17 L-isoleucine + 15 L-lysine + 10 L-proline + 14 L-histidine + 6 L-phenylalanine + 6 L-tyrosine  (cytoplasm)

9295. KLMA_70250_cycle_accumulation
   KLMA_70250_misf → KLMA_70250_misf2  (endoplasmic reticulum)

9296. KLMA_70250 Mature
   KLMA_70250[Golgi] → KLMA 70250 mature[Golgi]  (Golgi)

9297. KLMA_70279_ERAD2B
   KLMA_70279_misf → KLMA_70279_misf_G1  (endoplasmic reticulum)

9298. KLMA_70279_ER no real function3
   KLMA_70279_misf_G1 → KLMA_70279_misf_G2  (endoplasmic reticulum)

9299. KLMA_70279_ER no real function4
   KLMA_70279_misf_G2 → KLMA_70279_misf_G3  (endoplasmic reticulum)

9300. KLMA 70279 GPImisfoldII
   KLMA_70279_misf_G3 → KLMA_70279_misf_G4  (endoplasmic reticulum)

9301. KLMA_70279_Survaliancecplx formation of misfoled protein_Yos9p_Hrd3p_Hrd1p_Usa1p_Der1p
   KLMA_70279_misf_G4 → KLMA_70279_misf_G5  (endoplasmic reticulum)

9302. KLMA 70279 ERAD sec Dsk2p Rad23p Uba1p complex
   KLMA 70279 misf G6 → KLMA 70279 misfolding  (cytoplasm)

9303. KLMA_70279_degradation_misfolding_c
   KLMA 70279 misfolding → KLMA 70279 subunit  (cytoplasm)

9304. r_KLMA_70279_subunit_degradation
   561 ATP + 561 H2O + KLMA 70279 subunit → 561 H+ + 561 ADP + 561 phosphate + 30 L-glycine + 26 L-serine + 40 L-glutamate + 16 L-glutamine + 29 L-aspartate + 35 L-alanine + 17 L-asparagine + 19 L-arginine + 34 L-threonine + 2 L-cysteine + 4 L-tryptophan + 11 L-methionine + 41 L-leucine + 18 L-valine + 23 L-isoleucine + 40 L-lysine + 19 L-proline + 3 L-histidine + 14 L-phenylalanine + 12 L-tyrosine  (cytoplasm)

9305. KLMA_70279_cycle_accumulation
   KLMA_70279_misf → KLMA_70279_misf2  (endoplasmic reticulum)

9306. KLMA_70279 Mature
   KLMA_70279[Golgi] → KLMA 70279 mature[Golgi]  (Golgi)

9307. KLMA_70367_DSB_PDI_II_PDI1_ERV2_Ero1p_complex Formation of folding complex with Kar2ATP and disulfide bond formation
   3 PDI-ox + KLMA_70367_Kar2ATPcplx → 3 PDI + KLMA_70367_DSB  (endoplasmic reticulum)

9308. KLMA 70367 DSB OG M1 M9 GPImisfoldII
   KLMA_70367_DSB_OG_M1_M9_misf_G3 → KLMA_70367_DSB_OG_M1_M9_misf_G4  (endoplasmic reticulum)

9309. KLMA_70367_DSB_OG_M1_M9_Survaliancecplx formation of misfoled protein_Yos9p_Hrd3p_Hrd1p_Usa1p_Der1p
   KLMA_70367_DSB_OG_M1_M9_misf_G4 → KLMA_70367_DSB_OG_M1_M9_misf_G5  (endoplasmic reticulum)

9310. KLMA_70367_degradation_misfolding_c
   KLMA 70367 misfolding → KLMA 70367 subunit  (cytoplasm)

9311. r_KLMA_70367_subunit_degradation
   535 ATP + 535 H2O + KLMA 70367 subunit → 535 H+ + 535 ADP + 535 phosphate + 17 L-glycine + 29 L-serine + 37 L-glutamate + 14 L-glutamine + 31 L-aspartate + 18 L-alanine + 19 L-asparagine + 18 L-arginine + 19 L-threonine + 9 L-cysteine + 2 L-tryptophan + 12 L-methionine + 34 L-leucine + 26 L-valine + 34 L-isoleucine + 21 L-lysine + 22 L-proline + 7 L-histidine + 25 L-phenylalanine + 19 L-tyrosine  (cytoplasm)

9312. KLMA 70367 DSB OG M1 M8 GLNG Golgi N linked glycosylation I sec Och1p complex
   4 GDP-alpha-D-mannose[Golgi] + KLMA 70367 DSB OG M1 M8[Golgi] → 4 GDP[Golgi] + KLMA 70367 DSB OG M1 M8 GNG G1[Golgi]  (Golgi)

9313. KLMA 70367 DSB OG M1 M8 GLNG Golgi N linked glycosylation II sec MPOLI complex
   4 GDP-alpha-D-mannose[Golgi] + KLMA 70367 DSB OG M1 M8 GNG G1[Golgi] → 4 GDP[Golgi] + KLMA 70367 DSB OG M1 M8 GNG G2[Golgi]  (Golgi)

9314. KLMA 70367 DSB OG M1 M8 GLNG Golgi N linked glycosylation III sec MPoLII complex
   31.2 GDP-alpha-D-mannose[Golgi] + KLMA 70367 DSB OG M1 M8 GNG G2[Golgi] → 31.2 GDP[Golgi] + KLMA 70367 DSB OG M1 M8 GNG G3[Golgi]  (Golgi)

9315. KLMA 70367 DSB OG M1 M8 GLNG Golgi N linked glycosylation II sec Mnn1p Mnn2p Mnn5p complex
   4 GDP-alpha-D-mannose[Golgi] + KLMA 70367 DSB OG M1 M8 GNG G3[Golgi] → 4 GDP[Golgi] + KLMA 70367 DSB OG M1 M8 GNG G4[Golgi]  (Golgi)

9316. KLMA 70367 DSB OG M1 M8 GNG G4 GLOG Golgi O linked manosylation I sec Kre2p ktr1p ktr3p complex
   3 GDP-alpha-D-mannose[Golgi] + KLMA 70367 DSB OG M1 M8 GNG G4[Golgi] → 3 GDP[Golgi] + KLMA 70367 DSB OG M1 M8 GNG G4 GOG G1[Golgi]  (Golgi)

9317. KLMA 70367 DSB OG M1 M8 GNG G4 GLOG Golgi O linked manosylation II sec Mnn1p complex
   2 GDP-alpha-D-mannose[Golgi] + KLMA 70367 DSB OG M1 M8 GNG G4 GOG G1[Golgi] → 2 GDP[Golgi] + KLMA 70367 DSB OG M1 M8 GNG G4 GOG G2[Golgi]  (Golgi)

9318. KLMA_70367_DSB_OG_M1_M8_GNG_G4_GOG_G2 Mature
   KLMA 70367 DSB OG M1 M8 GNG G4 GOG G2[Golgi] → KLMA 70367 DSB OG M1 M8 GNG G4 GOG G2 mature[Golgi]  (Golgi)

9319. KLMA 70378 OG M1 ERAD2B
   KLMA_70378_OG_M1_misf → KLMA_70378_OG_M1_misf_G1  (endoplasmic reticulum)

9320. KLMA_70378_OG_M1_ER no real function3
   KLMA_70378_OG_M1_misf_G1 → KLMA_70378_OG_M1_misf_G2  (endoplasmic reticulum)

9321. KLMA_70378_OG_M1_ER no real function4
   KLMA_70378_OG_M1_misf_G2 → KLMA_70378_OG_M1_misf_G3  (endoplasmic reticulum)

9322. KLMA 70378 OG M1 GPImisfoldII
   KLMA_70378_OG_M1_misf_G3 → KLMA_70378_OG_M1_misf_G4  (endoplasmic reticulum)

9323. KLMA_70378_OG_M1_Survaliancecplx formation of misfoled protein_Yos9p_Hrd3p_Hrd1p_Usa1p_Der1p
   KLMA_70378_OG_M1_misf_G4 → KLMA_70378_OG_M1_misf_G5  (endoplasmic reticulum)

9324. KLMA_70378_degradation_misfolding_c
   KLMA 70378 misfolding → KLMA 70378 subunit  (cytoplasm)

9325. r_KLMA_70378_subunit_degradation
   482 ATP + 482 H2O + KLMA 70378 subunit → 482 H+ + 482 ADP + 482 phosphate + 23 L-glycine + 18 L-serine + 28 L-glutamate + 15 L-glutamine + 19 L-aspartate + 32 L-alanine + 16 L-asparagine + 16 L-arginine + 21 L-threonine + 2 L-cysteine + 6 L-tryptophan + 13 L-methionine + 35 L-leucine + 18 L-valine + 23 L-isoleucine + 26 L-lysine + 15 L-proline + 10 L-histidine + 17 L-phenylalanine + 19 L-tyrosine  (cytoplasm)

9326. KLMA 70378 OG M1 cycle accumulation
   KLMA_70378_OG_M1_misf → KLMA_70378_OG_M1_misf2  (endoplasmic reticulum)

9327. KLMA 70378 OG M1 GLOG Golgi O linked manosylation I sec Kre2p ktr1p ktr3p complex
   3 GDP-alpha-D-mannose[Golgi] + KLMA 70378 OG M1[Golgi] → 3 GDP[Golgi] + KLMA 70378 OG M1 GOG G1[Golgi]  (Golgi)

9328. KLMA 70378 OG M1 GLOG Golgi O linked manosylation II sec Mnn1p complex
   2 GDP-alpha-D-mannose[Golgi] + KLMA 70378 OG M1 GOG G1[Golgi] → 2 GDP[Golgi] + KLMA 70378 OG M1 GOG G2[Golgi]  (Golgi)

9329. KLMA_70378_OG_M1_GOG_G2 Mature
   KLMA 70378 OG M1 GOG G2[Golgi] → KLMA 70378 OG M1 GOG G2 mature[Golgi]  (Golgi)

9330. KLMA 70378 OG M1 GOG G2 mature transportFromGolgiToOthercompartment
   KLMA 70378 OG M1 GOG G2 mature[Golgi] → KLMA 70378 folding[Golgi]  (Golgi)

9331. KLMA_80067_ERAD2B
   KLMA_80067_misf → KLMA_80067_misf_G1  (endoplasmic reticulum)

9332. KLMA_80067_ER no real function3
   KLMA_80067_misf_G1 → KLMA_80067_misf_G2  (endoplasmic reticulum)

9333. KLMA_80067_ER no real function4
   KLMA_80067_misf_G2 → KLMA_80067_misf_G3  (endoplasmic reticulum)

9334. KLMA 80067 GPImisfoldII
   KLMA_80067_misf_G3 → KLMA_80067_misf_G4  (endoplasmic reticulum)

9335. KLMA 80067 sec Cue1p Ubc6p Ubc7p Hrd1p Hrd3p Der1p complex
   KLMA_80067_misf_G4 → KLMA_80067_misf_G5  (endoplasmic reticulum)

9336. KLMA_80067_ERADM2_sec_Cue1p_Ubc6p_Ubc7p_Doa10p_complex
   KLMA_80067_misf_G4 → KLMA_80067_misf_G5  (endoplasmic reticulum)

9337. KLMA 80067 ERAD sec Dsk2p Rad23p Uba1p complex
   KLMA 80067 misf G6 → KLMA 80067 misfolding  (cytoplasm)

9338. KLMA_80067_degradation_misfolding_c
   KLMA 80067 misfolding → KLMA 80067 subunit  (cytoplasm)

9339. r_KLMA_80067_subunit_degradation
   92 ATP + 92 H2O + KLMA 80067 subunit → 92 H+ + 92 ADP + 92 phosphate + 5 L-glycine + 6 L-serine + 2 L-glutamate + L-aspartate + 12 L-alanine + 3 L-asparagine + 2 L-arginine + 2 L-threonine + 2 L-cysteine + L-tryptophan + 2 L-methionine + 5 L-leucine + 9 L-valine + 5 L-isoleucine + 5 L-lysine + 4 L-proline + L-phenylalanine + 5 L-tyrosine  (cytoplasm)

9340. KLMA_80067_cycle_accumulation
   KLMA_80067_misf → KLMA_80067_misf2  (endoplasmic reticulum)

9341. KLMA_80067 Mature
   KLMA_80067[Golgi] → KLMA 80067 mature[Golgi]  (Golgi)

9342. KLMA_80182_ERAD2B
   KLMA_80182_misf → KLMA_80182_misf_G1  (endoplasmic reticulum)

9343. KLMA_80182_ER no real function3
   KLMA_80182_misf_G1 → KLMA_80182_misf_G2  (endoplasmic reticulum)

9344. KLMA_80182_ER no real function4
   KLMA_80182_misf_G2 → KLMA_80182_misf_G3  (endoplasmic reticulum)

9345. KLMA 80182 GPImisfoldII
   KLMA_80182_misf_G3 → KLMA_80182_misf_G4  (endoplasmic reticulum)

9346. KLMA_80182_Survaliancecplx formation of misfoled protein_Yos9p_Hrd3p_Hrd1p_Usa1p_Der1p
   KLMA_80182_misf_G4 → KLMA_80182_misf_G5  (endoplasmic reticulum)

9347. KLMA 80182 ERAD sec Dsk2p Rad23p Uba1p complex
   KLMA 80182 misf G6 → KLMA 80182 misfolding  (cytoplasm)

9348. KLMA_80182_degradation_misfolding_c
   KLMA 80182 misfolding → KLMA 80182 subunit  (cytoplasm)

9349. r_KLMA_80182_subunit_degradation
   396 ATP + 396 H2O + KLMA 80182 subunit → 396 H+ + 396 ADP + 396 phosphate + 25 L-glycine + 20 L-serine + 7 L-glutamate + 9 L-glutamine + 8 L-aspartate + 16 L-alanine + 16 L-asparagine + 10 L-arginine + 21 L-threonine + 3 L-cysteine + 4 L-tryptophan + 8 L-methionine + 36 L-leucine + 24 L-valine + 23 L-isoleucine + 18 L-lysine + 9 L-proline + 4 L-histidine + 28 L-phenylalanine + 17 L-tyrosine  (cytoplasm)

9350. KLMA_80182_cycle_accumulation
   KLMA_80182_misf → KLMA_80182_misf2  (endoplasmic reticulum)

9351. KLMA_80182 Mature
   KLMA_80182[Golgi] → KLMA 80182 mature[Golgi]  (Golgi)

9352. KLMA 80362 GPI G6 ERAD2B
   KLMA_80362_GPI_G6_misf → KLMA_80362_GPI_G6_misf_G1  (endoplasmic reticulum)

9353. KLMA_80362_GPI_G6_ER no real function3
   KLMA_80362_GPI_G6_misf_G1 → KLMA_80362_GPI_G6_misf_G2  (endoplasmic reticulum)

9354. KLMA_80362_GPI_G6_ER no real function4
   KLMA_80362_GPI_G6_misf_G2 → KLMA_80362_GPI_G6_misf_G3  (endoplasmic reticulum)

9355. KLMA 80362 GPI G6 sec Cue1p Ubc6p Ubc7p Hrd1p Hrd3p Der1p complex
   KLMA_80362_GPI_G6_misf_G4 → KLMA_80362_GPI_G6_misf_G5  (endoplasmic reticulum)

9356. KLMA 80362 GPI G6 ERADM2 sec Cue1p Ubc6p Ubc7p Doa10p complex
   KLMA_80362_GPI_G6_misf_G4 → KLMA_80362_GPI_G6_misf_G5  (endoplasmic reticulum)

9357. KLMA 80362 GPI G6 ERAD sec Dsk2p Rad23p Uba1p complex
   KLMA 80362 GPI G6 misf G6 → KLMA 80362 misfolding  (cytoplasm)

9358. KLMA_80362_degradation_misfolding_c
   KLMA 80362 misfolding → KLMA 80362 subunit  (cytoplasm)

9359. r_KLMA_80362_subunit_degradation
   300 ATP + 300 H2O + KLMA 80362 subunit → 300 H+ + 300 ADP + 300 phosphate + 8 L-glycine + 17 L-serine + 22 L-glutamate + 7 L-glutamine + 13 L-aspartate + 16 L-alanine + 13 L-asparagine + 9 L-arginine + 15 L-threonine + 2 L-cysteine + 3 L-tryptophan + 9 L-methionine + 19 L-leucine + 9 L-valine + 15 L-isoleucine + 18 L-lysine + 15 L-proline + 4 L-histidine + 10 L-phenylalanine + 8 L-tyrosine  (cytoplasm)

9360. KLMA 80362 GPI G6 cycle accumulation
   KLMA_80362_GPI_G6_misf → KLMA_80362_GPI_G6_misf2  (endoplasmic reticulum)

9361. KLMA_80362_GPI_G6 Mature
   KLMA 80362 GPI G6[Golgi] → KLMA 80362 GPI G6 mature[Golgi]  (Golgi)

9362. KLMA_80362_GPI_G6_mature_GLER3_final demand
   KLMA_80362_mature → KLMA_80362_folding  (endoplasmic reticulum)

9363. r_KLMA_10049_SP_degradation
   28 ATP + 28 H2O + KLMA 10049 sp → 28 H+ + 28 ADP + 28 phosphate + 2 L-glycine + L-glutamine + 5 L-alanine + L-asparagine + 2 L-threonine + 2 L-methionine + 4 L-leucine + L-valine + L-isoleucine + 2 L-lysine + L-phenylalanine  (cytoplasm)

9364. r_KLMA_10094_SP_degradation
   31 ATP + 31 H2O + KLMA 10094 sp → 31 H+ + 31 ADP + 31 phosphate + 4 L-serine + L-glutamine + 2 L-alanine + 2 L-arginine + L-threonine + 2 L-cysteine + 2 L-tryptophan + L-methionine + 5 L-leucine + 2 L-valine + L-lysine + L-phenylalanine  (cytoplasm)

9365. r_KLMA_10371_SP_degradation
   27 ATP + 27 H2O + KLMA 10371 sp → 27 H+ + 27 ADP + 27 phosphate + 3 L-serine + L-alanine + 2 L-asparagine + L-threonine + 2 L-tryptophan + L-methionine + 2 L-isoleucine + 5 L-lysine + 2 L-proline + 2 L-phenylalanine  (cytoplasm)

9366. r_KLMA_10441_SP_degradation
   27 ATP + 27 H2O + KLMA 10441 sp → 27 H+ + 27 ADP + 27 phosphate + 3 L-glycine + 2 L-serine + 2 L-glutamate + L-glutamine + 2 L-aspartate + L-alanine + 2 L-asparagine + 2 L-arginine + L-methionine + 2 L-leucine + 2 L-valine + L-lysine  (cytoplasm)

9367. r_KLMA_10448_SP_degradation
   28 ATP + 28 H2O + KLMA 10448 sp → 28 H+ + 28 ADP + 28 phosphate + 3 L-glutamine + 2 L-alanine + L-asparagine + L-methionine + 6 L-leucine + 2 L-valine + L-isoleucine + L-proline + 4 L-phenylalanine + L-tyrosine  (cytoplasm)

9368. r_KLMA_10478_SP_degradation
   24 ATP + 24 H2O + KLMA 10478 sp → 24 H+ + 24 ADP + 24 phosphate + L-serine + 2 L-aspartate + 2 L-alanine + L-arginine + 2 L-tryptophan + L-methionine + 5 L-leucine + 3 L-valine + L-histidine + L-phenylalanine  (cytoplasm)

9369. r_KLMA_10548_SP_degradation
   27 ATP + 27 H2O + KLMA 10548 sp → 27 H+ + 27 ADP + 27 phosphate + L-glycine + 3 L-serine + 4 L-alanine + L-arginine + 2 L-threonine + L-cysteine + L-tryptophan + L-methionine + 4 L-valine + L-isoleucine + L-histidine + L-phenylalanine  (cytoplasm)

9370. r_KLMA_10618_SP_degradation
   27 ATP + 27 H2O + KLMA 10618 sp → 27 H+ + 27 ADP + 27 phosphate + 2 L-serine + 3 L-glutamate + L-glutamine + 4 L-alanine + L-asparagine + L-arginine + L-methionine + L-leucine + 2 L-valine + L-isoleucine + L-lysine + L-proline + L-phenylalanine + L-tyrosine  (cytoplasm)

9371. r_KLMA_10706_subunit_degradation
   505 ATP + 505 H2O + KLMA 10706 subunit → 505 H+ + 505 ADP + 505 phosphate + 23 L-glycine + 27 L-serine + 43 L-glutamate + 22 L-glutamine + 23 L-aspartate + 49 L-alanine + 18 L-asparagine + 13 L-arginine + 29 L-threonine + 4 L-cysteine + 11 L-methionine + 31 L-leucine + 20 L-valine + 18 L-isoleucine + 16 L-lysine + 18 L-proline + 8 L-histidine + 11 L-phenylalanine + 6 L-tyrosine  (cytoplasm)

9372. r_KLMA_10751_SP_degradation
   27 ATP + 27 H2O + KLMA 10751 sp → 27 H+ + 27 ADP + 27 phosphate + L-glycine + 2 L-aspartate + L-alanine + 2 L-threonine + 2 L-methionine + 4 L-leucine + 2 L-isoleucine + L-lysine + 3 L-proline + 3 L-tyrosine  (cytoplasm)

9373. r_KLMA_20068_SP_degradation
   27 ATP + 27 H2O + KLMA 20068 sp → 27 H+ + 27 ADP + 27 phosphate + 2 L-glycine + L-glutamine + L-aspartate + 2 L-alanine + 3 L-threonine + L-methionine + 3 L-leucine + 2 L-valine + 2 L-isoleucine + L-lysine + 2 L-phenylalanine + L-tyrosine  (cytoplasm)

9374. r_KLMA_20353_SP_degradation
   31 ATP + 31 H2O + KLMA 20353 sp → 31 H+ + 31 ADP + 31 phosphate + 2 L-serine + 2 L-alanine + 2 L-arginine + 3 L-threonine + 2 L-methionine + 5 L-leucine + 3 L-valine + 2 L-lysine + L-histidine + 2 L-phenylalanine  (cytoplasm)

9375. r_KLMA_20382_SP_degradation
   26 ATP + 26 H2O + KLMA 20382 sp → 26 H+ + 26 ADP + 26 phosphate + L-serine + L-glutamate + L-glutamine + 2 L-alanine + L-threonine + 2 L-cysteine + L-methionine + 5 L-leucine + 2 L-valine + L-isoleucine + L-lysine + 2 L-phenylalanine  (cytoplasm)

9376. r_KLMA_20419_subunit_degradation
   785 ATP + 785 H2O + KLMA 20419 subunit → 785 H+ + 785 ADP + 785 phosphate + 14 L-glycine + 49 L-serine + 53 L-glutamate + 44 L-glutamine + 41 L-aspartate + 30 L-alanine + 42 L-asparagine + 31 L-arginine + 23 L-threonine + 13 L-cysteine + 2 L-tryptophan + 16 L-methionine + 52 L-leucine + 35 L-valine + 34 L-isoleucine + 33 L-lysine + 52 L-proline + 7 L-histidine + 15 L-phenylalanine + 19 L-tyrosine  (cytoplasm)

9377. r_KLMA_20497_SP_degradation
   27 ATP + 27 H2O + KLMA 20497 sp → 27 H+ + 27 ADP + 27 phosphate + 3 L-serine + 2 L-glutamate + L-alanine + L-arginine + L-cysteine + 2 L-tryptophan + L-methionine + 3 L-leucine + 4 L-valine + L-isoleucine + L-histidine + L-tyrosine  (cytoplasm)

9378. r_KLMA_20518_SP_degradation
   27 ATP + 27 H2O + KLMA 20518 sp → 27 H+ + 27 ADP + 27 phosphate + 2 L-alanine + 2 L-arginine + 3 L-threonine + L-methionine + 6 L-leucine + L-valine + L-isoleucine + L-lysine + L-proline + 3 L-phenylalanine  (cytoplasm)

9379. r_KLMA_20667_SP_degradation
   24 ATP + 24 H2O + KLMA 20667 sp → 24 H+ + 24 ADP + 24 phosphate + L-serine + 2 L-glutamine + 2 L-alanine + L-threonine + L-cysteine + L-tryptophan + L-methionine + 4 L-leucine + 4 L-valine + L-isoleucine + L-phenylalanine  (cytoplasm)

9380. r_KLMA_30127_subunit_degradation
   278 ATP + 278 H2O + KLMA 30127 subunit → 278 H+ + 278 ADP + 278 phosphate + 19 L-glycine + 16 L-serine + 12 L-glutamate + 6 L-glutamine + 17 L-aspartate + 13 L-alanine + 9 L-asparagine + 10 L-arginine + 17 L-threonine + 3 L-cysteine + 2 L-tryptophan + 8 L-methionine + 15 L-leucine + 16 L-valine + 16 L-isoleucine + 18 L-lysine + 2 L-proline + L-histidine + 10 L-phenylalanine + 5 L-tyrosine  (cytoplasm)

9381. r_KLMA_30141_SP_degradation
   22 ATP + 22 H2O + KLMA 30141 sp → 22 H+ + 22 ADP + 22 phosphate + L-glycine + L-glutamine + 2 L-alanine + L-asparagine + L-cysteine + L-methionine + 6 L-leucine + L-valine + L-histidine + 2 L-phenylalanine  (cytoplasm)

9382. r_KLMA_30502_SP_degradation
   27 ATP + 27 H2O + KLMA 30502 sp → 27 H+ + 27 ADP + 27 phosphate + 3 L-glycine + L-serine + L-glutamate + L-aspartate + L-alanine + L-asparagine + 2 L-threonine + L-methionine + 3 L-isoleucine + 2 L-lysine + L-proline + L-phenylalanine + 3 L-tyrosine  (cytoplasm)

9383. r_KLMA_30512_SP_degradation
   27 ATP + 27 H2O + KLMA 30512 sp → 27 H+ + 27 ADP + 27 phosphate + 3 L-glycine + 2 L-serine + L-glutamate + 2 L-aspartate + 2 L-alanine + L-arginine + 2 L-threonine + L-methionine + 3 L-leucine + L-lysine + L-proline + 2 L-tyrosine  (cytoplasm)

9384. r_KLMA_40137_SP_degradation
   27 ATP + 27 H2O + KLMA 40137 sp → 27 H+ + 27 ADP + 27 phosphate + L-glycine + L-serine + L-glutamate + L-glutamine + L-alanine + 2 L-arginine + L-methionine + 4 L-leucine + L-valine + 5 L-isoleucine + 2 L-lysine + L-proline  (cytoplasm)

9385. r_KLMA_40481_SP_degradation
   29 ATP + 29 H2O + KLMA 40481 sp → 29 H+ + 29 ADP + 29 phosphate + 2 L-glycine + L-asparagine + 4 L-threonine + 3 L-cysteine + L-tryptophan + L-methionine + 4 L-leucine + L-valine + 2 L-isoleucine + 4 L-phenylalanine  (cytoplasm)

9386. r_KLMA_40599_SP_degradation
   27 ATP + 27 H2O + KLMA 40599 sp → 27 H+ + 27 ADP + 27 phosphate + 4 L-glycine + 2 L-serine + L-glutamate + 2 L-glutamine + 3 L-aspartate + L-alanine + L-arginine + L-threonine + L-cysteine + L-methionine + L-valine + 2 L-lysine + L-proline  (cytoplasm)

9387. r_KLMA_40604_SP_degradation
   28 ATP + 28 H2O + KLMA 40604 sp → 28 H+ + 28 ADP + 28 phosphate + 2 L-glycine + 2 L-serine + L-glutamine + 2 L-alanine + L-arginine + L-cysteine + 2 L-methionine + 6 L-leucine + L-isoleucine + L-lysine + 3 L-phenylalanine  (cytoplasm)

9388. r_KLMA_50145_SP_degradation
   26 ATP + 26 H2O + KLMA 50145 sp → 26 H+ + 26 ADP + 26 phosphate + L-serine + 2 L-aspartate + L-alanine + L-arginine + 2 L-tryptophan + L-methionine + 5 L-leucine + 3 L-valine + L-isoleucine + L-proline + L-phenylalanine + L-tyrosine  (cytoplasm)

9389. r_KLMA_50394_SP_degradation
   27 ATP + 27 H2O + KLMA 50394 sp → 27 H+ + 27 ADP + 27 phosphate + 3 L-glycine + 3 L-serine + 3 L-glutamine + 2 L-aspartate + L-alanine + L-asparagine + 2 L-arginine + 2 L-threonine + L-methionine + L-leucine + L-phenylalanine + L-tyrosine  (cytoplasm)

9390. r_KLMA_50417_SP_degradation
   26 ATP + 26 H2O + KLMA 50417 sp → 26 H+ + 26 ADP + 26 phosphate + L-serine + L-glutamine + 3 L-alanine + L-threonine + 2 L-cysteine + L-methionine + 3 L-leucine + L-valine + 2 L-isoleucine + L-proline + 4 L-phenylalanine  (cytoplasm)

9391. r_KLMA_50462_subunit_degradation
   205 ATP + 205 H2O + KLMA 50462 subunit → 205 H+ + 205 ADP + 205 phosphate + 9 L-glycine + 10 L-serine + 8 L-glutamate + 4 L-glutamine + 9 L-aspartate + 4 L-alanine + 11 L-asparagine + 5 L-arginine + 13 L-threonine + L-tryptophan + 6 L-methionine + 13 L-leucine + 12 L-valine + 9 L-isoleucine + 10 L-lysine + 8 L-proline + 3 L-histidine + 12 L-phenylalanine + 12 L-tyrosine  (cytoplasm)

9392. r_KLMA_50522_SP_degradation
   27 ATP + 27 H2O + KLMA 50522 sp → 27 H+ + 27 ADP + 27 phosphate + L-glycine + 2 L-serine + 2 L-glutamate + 2 L-glutamine + L-aspartate + L-asparagine + L-threonine + L-methionine + 4 L-leucine + L-valine + L-lysine + L-histidine + 2 L-phenylalanine + L-tyrosine  (cytoplasm)

9393. r_KLMA_60108_SP_degradation
   27 ATP + 27 H2O + KLMA 60108 sp → 27 H+ + 27 ADP + 27 phosphate + L-glycine + 2 L-serine + L-glutamine + L-aspartate + L-alanine + L-asparagine + 2 L-arginine + L-threonine + 2 L-methionine + 2 L-leucine + 2 L-valine + 2 L-isoleucine + L-lysine + L-proline + L-tyrosine  (cytoplasm)

9394. r_KLMA_60158_SP_degradation
   27 ATP + 27 H2O + KLMA 60158 sp → 27 H+ + 27 ADP + 27 phosphate + 4 L-serine + L-glutamate + L-alanine + L-asparagine + 2 L-arginine + L-threonine + L-methionine + 7 L-leucine + L-valine + L-phenylalanine + L-tyrosine  (cytoplasm)

9395. r_KLMA_60191_SP_degradation
   26 ATP + 26 H2O + KLMA 60191 sp → 26 H+ + 26 ADP + 26 phosphate + L-glycine + L-serine + L-glutamine + 3 L-alanine + L-arginine + 2 L-cysteine + L-methionine + 4 L-leucine + L-valine + 2 L-isoleucine + 3 L-phenylalanine  (cytoplasm)

9396. r_KLMA_60272_SP_degradation
   27 ATP + 27 H2O + KLMA 60272 sp → 27 H+ + 27 ADP + 27 phosphate + L-glycine + 4 L-serine + L-glutamine + L-asparagine + L-arginine + 2 L-threonine + L-tryptophan + L-methionine + 2 L-leucine + 2 L-isoleucine + L-lysine + L-histidine + 2 L-phenylalanine + L-tyrosine  (cytoplasm)

9397. r_KLMA_60296_SP_degradation
   27 ATP + 27 H2O + KLMA 60296 sp → 27 H+ + 27 ADP + 27 phosphate + L-glycine + 3 L-serine + L-glutamate + L-aspartate + 2 L-alanine + L-asparagine + 2 L-arginine + L-threonine + L-methionine + L-leucine + 2 L-valine + 2 L-isoleucine + L-lysine + L-proline + L-tyrosine  (cytoplasm)

9398. r_KLMA_70031_SP_degradation
   27 ATP + 27 H2O + KLMA 70031 sp → 27 H+ + 27 ADP + 27 phosphate + L-glycine + L-serine + L-glutamine + L-aspartate + 2 L-alanine + 3 L-asparagine + L-arginine + L-methionine + 4 L-leucine + L-valine + 3 L-lysine + L-histidine + L-tyrosine  (cytoplasm)

9399. r_KLMA_70049_SP_degradation
   27 ATP + 27 H2O + KLMA 70049 sp → 27 H+ + 27 ADP + 27 phosphate + 4 L-serine + 2 L-glutamine + 2 L-alanine + L-arginine + 2 L-threonine + L-cysteine + L-methionine + 3 L-leucine + L-valine + L-histidine + 3 L-phenylalanine  (cytoplasm)

9400. r_KLMA_70054_subunit_degradation
   265 ATP + 265 H2O + KLMA 70054 subunit → 265 H+ + 265 ADP + 265 phosphate + 15 L-glycine + 16 L-serine + 13 L-glutamate + 8 L-glutamine + 17 L-aspartate + 9 L-alanine + 11 L-asparagine + 6 L-arginine + 18 L-threonine + 3 L-cysteine + 2 L-tryptophan + 3 L-methionine + 18 L-leucine + 15 L-valine + 15 L-isoleucine + 18 L-lysine + L-proline + L-histidine + 9 L-phenylalanine + 7 L-tyrosine  (cytoplasm)

9401. r_KLMA_70091_SP_degradation
   27 ATP + 27 H2O + KLMA 70091 sp → 27 H+ + 27 ADP + 27 phosphate + L-glycine + 2 L-serine + L-aspartate + 2 L-alanine + L-asparagine + L-arginine + L-methionine + 4 L-leucine + 6 L-isoleucine + L-histidine + L-phenylalanine  (cytoplasm)

9402. r_KLMA_70117_SP_degradation
   27 ATP + 27 H2O + KLMA 70117 sp → 27 H+ + 27 ADP + 27 phosphate + L-glycine + 3 L-serine + L-glutamine + 2 L-arginine + 2 L-methionine + 3 L-leucine + 4 L-valine + L-isoleucine + 2 L-lysine + L-histidine + L-phenylalanine  (cytoplasm)

9403. r_KLMA_70241_SP_degradation
   27 ATP + 27 H2O + KLMA 70241 sp → 27 H+ + 27 ADP + 27 phosphate + 2 L-glycine + 2 L-aspartate + L-alanine + 2 L-asparagine + L-threonine + L-methionine + 2 L-leucine + 2 L-valine + L-isoleucine + 4 L-lysine + 2 L-proline + L-phenylalanine  (cytoplasm)

9404. r_KLMA_70367_SP_degradation
   27 ATP + 27 H2O + KLMA 70367 sp → 27 H+ + 27 ADP + 27 phosphate + 3 L-serine + L-glutamine + L-alanine + L-arginine + L-threonine + L-methionine + 4 L-leucine + 6 L-valine + 3 L-phenylalanine  (cytoplasm)

9405. r_KLMA_70378_SP_degradation
   27 ATP + 27 H2O + KLMA 70378 sp → 27 H+ + 27 ADP + 27 phosphate + 2 L-serine + 2 L-alanine + 3 L-arginine + 2 L-methionine + 3 L-leucine + 3 L-valine + L-isoleucine + L-lysine + L-proline + 2 L-phenylalanine + L-tyrosine  (cytoplasm)

9406. r_KLMA_80067_SP_degradation
   27 ATP + 27 H2O + KLMA 80067 sp → 27 H+ + 27 ADP + 27 phosphate + L-glycine + L-serine + L-glutamate + 2 L-glutamine + 3 L-aspartate + L-alanine + L-arginine + L-methionine + 3 L-leucine + 2 L-valine + L-isoleucine + L-proline + L-histidine + 2 L-phenylalanine  (cytoplasm)

9407. r_KLMA_80362_SP_degradation
   27 ATP + 27 H2O + KLMA 80362 sp → 27 H+ + 27 ADP + 27 phosphate + L-serine + L-glutamate + L-glutamine + 2 L-alanine + 4 L-asparagine + L-arginine + L-threonine + L-methionine + L-leucine + L-valine + 2 L-isoleucine + 3 L-lysine + L-proline + L-tyrosine  (cytoplasm)

9408. KLMA_10022 folding into n
   KLMA 10022 peptide → KLMA 10022 folding  (nucleus)

9409. Mach_Ribosome_Assembly_Factors_complex_formation
   KLMA 20459 folding [cytoplasm] + KLMA 80367 folding [cytoplasm] + KLMA 60146 folding [cytoplasm] + KLMA 40422 folding [nucleus] + KLMA 40274 folding [cytoplasm] + KLMA 40503 folding [nucleus] + KLMA 20508 folding [nucleus] + KLMA 30479 folding [nucleus] + KLMA 40579 folding [nucleus] + KLMA 50356 folding [nucleus] + KLMA 10349 folding [nucleus] + KLMA 80126 folding [nucleus] + KLMA 80030 folding [nucleus] + KLMA 50424 folding [nucleus] + KLMA 40522 folding [nucleus] + KLMA 60122 folding [nucleus] + KLMA 50085 folding [nucleus] + KLMA 20147 folding [nucleus] + KLMA 20662 folding [nucleus] + KLMA 20126 folding [nucleus] + KLMA 20159 folding [nucleus] + KLMA 40228 folding [nucleus] + KLMA 10719 folding [cytoplasm] + KLMA 60153 folding [nucleus] + KLMA 10595 folding [cytoplasm] + KLMA 30549 folding [nucleus] + KLMA 50466 folding [cytoplasm] + KLMA 50616 folding [cytoplasm] + KLMA 70449 folding [nucleus] + KLMA 10031 folding [nucleus] + KLMA 30222 folding [nucleus] + KLMA 10721 folding [nucleus] + KLMA 30507 folding [nucleus] + KLMA 50208 folding [nucleus] + KLMA 50186 folding [nucleus] + KLMA 30219 folding [cytoplasm] + KLMA 10334 folding [nucleus] + KLMA 70238 folding [nucleus] + KLMA 70197 folding [nucleus] + KLMA 20128 folding [nucleus] + KLMA 30083 folding [nucleus] + KLMA 70290 folding [nucleus] + KLMA 10063 folding [nucleus] + KLMA 50291 folding [nucleus] + KLMA 10302 folding [nucleus] + KLMA 30548 folding [nucleus] + KLMA 30656 folding [nucleus] + KLMA 70284 folding [nucleus] + KLMA 60172 folding [nucleus] + KLMA 40328 folding [nucleus] + KLMA 60197 folding [nucleus] + KLMA 10418 folding [nucleus] + KLMA 40243 folding [nucleus] + KLMA 30307 folding [nucleus] + KLMA 10503 folding [cytoplasm] + KLMA 20482 folding [cytoplasm] + KLMA 80081 folding [cytoplasm] + KLMA 20437 folding [nucleus] + KLMA 40500 folding [nucleus] + KLMA 20760 folding [cytoplasm] + KLMA 20302 folding [nucleus] + KLMA 50072 folding [cytoplasm] + KLMA 70070 folding [cytoplasm] + KLMA 10262 folding [nucleus] + KLMA 20373 folding [nucleus] + KLMA 70380 folding [nucleus] + KLMA 80194 folding [nucleus] + KLMA 30493 folding [cytoplasm] + KLMA 80272 folding [nucleus] + KLMA 40619 folding [nucleus] + KLMA 80023 folding [nucleus] + KLMA 50378 folding [nucleus] + KLMA 30382 folding [nucleus] + KLMA 70414 folding [nucleus] + KLMA 20233 folding [nucleus] + KLMA 70417 folding [nucleus] + KLMA 20630 folding [nucleus] + KLMA 50445 folding [nucleus] + KLMA 20738 folding [nucleus] + KLMA 20320 folding [nucleus] + KLMA 50311 folding [nucleus] + KLMA 20192 folding [nucleus] + KLMA 60396 folding [nucleus] + KLMA 80170 folding [nucleus] + KLMA 40431 folding [nucleus] + KLMA 50385 folding [nucleus] + KLMA 60232 folding [nucleus] + KLMA 70235 folding [nucleus] + KLMA 20359 folding [nucleus] + KLMA 10199 folding [cytoplasm] + KLMA 40012 folding [nucleus] + KLMA 10791 folding [nucleus] + KLMA 70282 folding [nucleus] + KLMA 20683 folding [nucleus] + KLMA 50045 folding [nucleus] + KLMA 40432 folding [cytoplasm] + KLMA 40546 folding [nucleus] + KLMA 10275 folding [cytoplasm] + KLMA 20810 folding [cytoplasm] + KLMA 50057 folding [nucleus] + KLMA 40530 folding [cytoplasm] + KLMA 30060 folding [cytoplasm] + KLMA 50430 folding [nucleus] + KLMA 20682 folding [nucleus] + KLMA 30457 folding [cytoplasm] + KLMA 40168 folding [nucleus] + KLMA 30393 folding [nucleus] + KLMA 70362 folding [nucleus] + KLMA 50119 folding [nucleus] + KLMA 40369 folding [nucleus] + KLMA 70419 folding [cytoplasm] + KLMA 20409 folding [cytoplasm] + KLMA 70445 folding [nucleus] + KLMA 70415 folding [nucleus] + KLMA 10022 folding [nucleus] + KLMA 50618 folding [cytoplasm] + KLMA 20739 folding [nucleus] + KLMA 30190 folding [nucleus] + KLMA 40375 folding [nucleus] + KLMA 60062 folding [nucleus] + KLMA 20693 folding [nucleus] + KLMA 10484 folding [nucleus] + KLMA 70047 folding [nucleus] + KLMA 40444 folding [cytoplasm] + KLMA 10526 folding [cytoplasm] + KLMA 40011 folding [nucleus] + KLMA 80399 folding [nucleus] + KLMA 40302 folding [nucleus] + KLMA 20411 folding [nucleus] + KLMA 10085 folding [nucleus] + KLMA 40072 folding [nucleus] + KLMA 10388 folding [nucleus] + KLMA 30229 folding [nucleus] + KLMA 50487 folding [nucleus] + KLMA 60179 folding [nucleus] + KLMA 10209 folding [nucleus] + KLMA 40430 folding [nucleus] + KLMA 20139 folding [nucleus] + KLMA 20398 folding [nucleus] + KLMA 30511 folding [nucleus] + KLMA 60235 folding [cytoplasm] + KLMA 60277 folding [nucleus] + KLMA 10694 folding [cytoplasm] + KLMA 50146 folding [cytoplasm] + KLMA 30262 folding [cytoplasm] + KLMA 20525 folding [cytoplasm] + KLMA 40251 folding [nucleus] + KLMA 20051 folding [nucleus] + KLMA 20478 folding [nucleus] + KLMA 10405 folding [nucleus] + KLMA 70039 folding [nucleus] + KLMA 60136 folding [nucleus] + KLMA 40555 folding [nucleus] + KLMA 20173 folding [nucleus] + KLMA 60025 folding [cytoplasm] + KLMA 40465 folding [cytoplasm] → Mach_Ribosome_Assembly_Factors_complex[c] [cytoplasm]

9410. KLMA_10022 Misfolding
   KLMA 10022 folding → KLMA 10022 misfolding  (nucleus)

9411. KLMA_10022 Misfolding
   KLMA 10022 misfolding → KLMA 10022 subunit  (nucleus)

9412. KLMA_10031 folding into n
   KLMA 10031 peptide → KLMA 10031 folding  (nucleus)

9413. KLMA_10031 Misfolding
   KLMA 10031 folding → KLMA 10031 misfolding  (nucleus)

9414. KLMA_10031 Misfolding
   KLMA 10031 misfolding → KLMA 10031 subunit  (nucleus)

9415. KLMA 10063 M9 ERAD2B
   KLMA_10063_M9_misf → KLMA_10063_M9_misf_G1  (endoplasmic reticulum)

9416. KLMA 10063 M9 GPImisfoldII
   KLMA_10063_M9_misf_G3 → KLMA_10063_M9_misf_G4  (endoplasmic reticulum)

9417. KLMA_10063_M9_Survaliancecplx formation of misfoled protein_Yos9p_Hrd3p_Hrd1p_Usa1p_Der1p
   KLMA_10063_M9_misf_G4 → KLMA_10063_M9_misf_G5  (endoplasmic reticulum)

9418. KLMA_10063_degradation_misfolding_c
   KLMA 10063 misfolding → KLMA 10063 subunit  (cytoplasm)

9419. r_KLMA_10063_subunit_degradation
   395 ATP + 395 H2O + KLMA 10063 subunit → 395 H+ + 395 ADP + 395 phosphate + 6 L-glycine + 22 L-serine + 28 L-glutamate + 18 L-glutamine + 13 L-aspartate + 8 L-alanine + 16 L-asparagine + 15 L-arginine + 10 L-threonine + 4 L-cysteine + 2 L-tryptophan + 11 L-methionine + 32 L-leucine + 24 L-valine + 10 L-isoleucine + 35 L-lysine + 14 L-proline + 11 L-histidine + 18 L-phenylalanine + 8 L-tyrosine  (cytoplasm)

9420. KLMA 10063 M9 cycle accumulation
   KLMA_10063_M9_misf → KLMA_10063_M9_misf2  (endoplasmic reticulum)

9421. KLMA 10063 M8 GLNG Golgi N linked glycosylation I sec Och1p complex
   2 GDP-alpha-D-mannose[Golgi] + KLMA 10063 M8[Golgi] → 2 GDP[Golgi] + KLMA 10063 M8 GNG G1[Golgi]  (Golgi)

9422. KLMA 10063 M8 GLNG Golgi N linked glycosylation II sec MPOLI complex
   2 GDP-alpha-D-mannose[Golgi] + KLMA 10063 M8 GNG G1[Golgi] → 2 GDP[Golgi] + KLMA 10063 M8 GNG G2[Golgi]  (Golgi)

9423. KLMA 10063 M8 GLNG Golgi N linked glycosylation III sec MPoLII complex
   15.6 GDP-alpha-D-mannose[Golgi] + KLMA 10063 M8 GNG G2[Golgi] → 15.6 GDP[Golgi] + KLMA 10063 M8 GNG G3[Golgi]  (Golgi)

9424. KLMA 10063 M8 GLNG Golgi N linked glycosylation II sec Mnn1p Mnn2p Mnn5p complex
   2 GDP-alpha-D-mannose[Golgi] + KLMA 10063 M8 GNG G3[Golgi] → 2 GDP[Golgi] + KLMA 10063 M8 GNG G4[Golgi]  (Golgi)

9425. KLMA_10063_M8_GNG_G4 Mature
   KLMA 10063 M8 GNG G4[Golgi] → KLMA 10063 M8 GNG G4 mature[Golgi]  (Golgi)

9426. KLMA_10085 folding into n
   KLMA 10085 peptide → KLMA 10085 folding  (nucleus)

9427. KLMA_10085 Misfolding
   KLMA 10085 folding → KLMA 10085 misfolding  (nucleus)

9428. KLMA_10085 Misfolding
   KLMA 10085 misfolding → KLMA 10085 subunit  (nucleus)

9429. KLMA_10209 folding into n
   KLMA 10209 peptide → KLMA 10209 folding  (nucleus)

9430. KLMA_10209 Misfolding
   KLMA 10209 folding → KLMA 10209 misfolding  (nucleus)

9431. KLMA_10209 Misfolding
   KLMA 10209 misfolding → KLMA 10209 subunit  (nucleus)

9432. KLMA_10262 folding into n
   KLMA 10262 peptide → KLMA 10262 folding  (nucleus)

9433. KLMA_10262 Misfolding
   KLMA 10262 folding → KLMA 10262 misfolding  (nucleus)

9434. KLMA_10262 Misfolding
   KLMA 10262 misfolding → KLMA 10262 subunit  (nucleus)

9435. KLMA_10302 folding into n
   KLMA 10302 peptide → KLMA 10302 folding  (nucleus)

9436. KLMA_10302 Misfolding
   KLMA 10302 folding → KLMA 10302 misfolding  (nucleus)

9437. KLMA_10302 Misfolding
   KLMA 10302 misfolding → KLMA 10302 subunit  (nucleus)

9438. KLMA_10334 folding into n
   KLMA 10334 peptide → KLMA 10334 folding  (nucleus)

9439. KLMA_10334 Misfolding
   KLMA 10334 folding → KLMA 10334 misfolding  (nucleus)

9440. KLMA_10334 Misfolding
   KLMA 10334 misfolding → KLMA 10334 subunit  (nucleus)

9441. KLMA_10349 folding into n
   KLMA 10349 peptide → KLMA 10349 folding  (nucleus)

9442. KLMA_10349 Misfolding
   KLMA 10349 folding → KLMA 10349 misfolding  (nucleus)

9443. KLMA_10349 Misfolding
   KLMA 10349 misfolding → KLMA 10349 subunit  (nucleus)

9444. KLMA_10388 folding into n
   KLMA 10388 peptide → KLMA 10388 folding  (nucleus)

9445. KLMA_10388 Misfolding
   KLMA 10388 folding → KLMA 10388 misfolding  (nucleus)

9446. KLMA_10388 Misfolding
   KLMA 10388 misfolding → KLMA 10388 subunit  (nucleus)

9447. KLMA_10405 folding into n
   KLMA 10405 peptide → KLMA 10405 folding  (nucleus)

9448. KLMA_10405 Misfolding
   KLMA 10405 folding → KLMA 10405 misfolding  (nucleus)

9449. KLMA_10405 Misfolding
   KLMA 10405 misfolding → KLMA 10405 subunit  (nucleus)

9450. KLMA_10418 folding into n
   KLMA 10418 peptide → KLMA 10418 folding  (nucleus)

9451. KLMA_10418 Misfolding
   KLMA 10418 folding → KLMA 10418 misfolding  (nucleus)

9452. KLMA_10418 Misfolding
   KLMA 10418 misfolding → KLMA 10418 subunit  (nucleus)

9453. KLMA_10484 folding into n
   KLMA 10484 peptide → KLMA 10484 folding  (nucleus)